One subsystem of 256466.0 (lanl/friendlyNets), a genome-scale metabolic model of Pseudomonas japonica: 12 reactions and 7 genes.
The model file names no subsystems; reactions are grouped by the subsystem or pathway that their identifiers have in BiGG, VMH, KEGG or MetaCyc, so a group may be only a fragment of its pathway.

reaction | equation | compartment | EC | gene rule | PMID
1-Deoxy-D-xylulose-5-phosphate isomeroreductase | 2-C-methyl-D-erythritol4-phosphate + NADP <-> NADPH + H+ + 1-deoxy-D-xylulose5-phosphate | cytosol | 1.1.1.267 | SNS93268.1 | -
(R)-Mevalonate:NADP+ oxidoreductase (CoA acylating) | 2 NADPH + 2 H+ + HMG-CoA -> Mevalonic acid + 2 NADP + CoA | cytosol | 1.1.1.34 | SNS68009.1 | -
CTP: 2-C-Methyl-D-erythritol 4-phosphate cytidylyltransferase | CTP + 2-C-methyl-D-erythritol4-phosphate -> PPi + 4--cytidine5-diphospho-2-C-methyl-D-erythritol | cytosol | 2.7.7.60 | SNS54569.1 | -
ATP:4-(Cytidine 5'-diphospho)-2-C-methyl-D-erythritol 2-phosphotransferase | 4--cytidine5-diphospho-2-C-methyl-D-erythritol + ATP -> ADP + H+ + 2-phospho-4--cytidine5-diphospho-2-C-methyl-D-erythritol | cytosol | 2.7.1.148 | SNT10798.1 | -
2-Phospho-4-(cytidine 5'-diphospho)-2-C-methyl-D-erythritol CMP-lyase (cyclizing) | 2-phospho-4--cytidine5-diphospho-2-C-methyl-D-erythritol <-> 2-C-methyl-D-erythritol2-4-cyclodiphosphate + CMP | cytosol | 4.6.1.12 | SNS54665.1 | -
(E)-4-hydroxy-3-methylbut-2-en-1-yl-diphosphate:oxidized ferredoxinoxidoreductase (hydrating) | 2 H+ + 2-C-methyl-D-erythritol2-4-cyclodiphosphate + 2 Reducedferredoxin -> H2O + 1-Hydroxy-2-methyl-2-butenyl 4-diphosphate + 2 Oxidizedferredoxin | cytosol | 1.17.7.1 | - | -
1-hydroxy-2-methyl-2-(E)-butenyl 4-diphosphate reductase (dmpp) | 1-Hydroxy-2-methyl-2-butenyl 4-diphosphate + NADH + H+ -> DMAPP + H2O + NAD | cytosol | 1.17.1.2 | SNR87516.1 | -
Dimethylallyl-diphosphate:isopentenyl-diphosphate | Isopentenyldiphosphate + DMAPP -> PPi + H+ + Geranyldiphosphate | cytosol | 2.5.1.1 | - | -
Geranyl-diphosphate:isopentenyl-diphosphate geranyltrans-transferase | Geranyldiphosphate + Isopentenyldiphosphate -> PPi + H+ + Farnesyldiphosphate | cytosol | 2.5.1.10 | SNS42357.1 | -
(2E,6E)-farnesyl-diphosphate:isopentenyl-diphosphate farnesyltranstransferase (adding 4 isopentenyl units) | 4 Isopentenyldiphosphate + Farnesyldiphosphate -> 4 PPi + 4 H+ + all-trans-Heptaprenyl diphosphate | cytosol | 2.5.1.30 | - | -
isopentenyl-diphosphate:NAD(P)+ oxidoreductase | NADPH + H+ + 1-Hydroxy-2-methyl-2-butenyl 4-diphosphate -> H2O + NADP + Isopentenyldiphosphate | cytosol | 1.17.1.2 | SNR87516.1 | -
(2E,6E)-farnesyl-diphosphate:isopentenyl-diphosphate cistransferase (adding 8 isopentenyl units) | 7 Isopentenyldiphosphate + trans,trans,cis-Geranylgeranyl diphosphate -> 7 PPi + 7 H+ + Bactoprenyl diphosphate | cytosol | 2.5.1.31 | - | -

Genes: SNS93268.1, SNS68009.1, SNS54665.1, SNT10798.1, SNR87516.1, SNS54569.1, SNS42357.1

Subsystem: Terpenoid backbone biosynthesis